Pathway: Other glycan degradation - Streptococcus pyogenes MGAS8232 (serotype M18)
KEGG pathway spm00511
Organism: Streptococcus pyogenes MGAS8232 (serotype M18) (Prokaryotes > Bacteria > Bacilli > Streptococcus)
Derived from the reference map by orthology, which does not show that the pathway is active here.
Class: Metabolism > Glycan biosynthesis and metabolism

## Genes
* spyM18_1594: putative beta-galactosidase [K01190; EC 3.2.1.23]
* spyM18_1611: conserved hypothetical protein [K01191; EC 3.2.1.24]
